One subsystem of 1229492.3 (emmamglass/PATHGENN), a genome-scale metabolic model of Staphylococcus aureus 08BA02176: 14 reactions and 14 genes.
The model file names no subsystems; reactions are grouped by the subsystem or pathway that their identifiers have in BiGG, VMH, KEGG or MetaCyc, so a group may be only a fragment of its pathway.
The model names genes by KEGG entries, such as sud:ST398NM01_2495. These are probably homologs, not this organism's own genes.

- Pantoate + NADP ⇌ 2-Dehydropantoate + NADPH + H+ in the cytosol. (R)-Pantoate:NADP+ 2-oxidoreductase (EC 1.1.1.169), encoded by sud:ST398NM01_2495 or sud:ST398NM01_2648.
- H2O + 3-Methyl-2-oxobutanoate + 5-10-Methylenetetrahydrofolate ⇌ Tetrahydrofolate + 2-Dehydropantoate in the cytosol. 3-CH3-2-OXOBUTANOATE-OH-CH3-XFER-RXN (EC 2.1.2.11), encoded by sau:SA2392.
- apo-ACP + CoA ⇌ Adenosine 3-5-bisphosphate + ACP in the cytosol. CoA:apo-[acyl-carrier-protein] pantetheinephosphotransferase (EC 2.7.8.-, 2.7.8.7), encoded by sau:SA1875 or scar:DWB96_00655.
- 2 Pyruvate + H+ → ALCTT + CO2 in the cytosol. Acetolactate Synthase (EC 2.2.1.6), encoded by sug:SAPIG2093 or sau:SA1860 or sud:ST398NM01_2268.
- NADPH + H+ + ALCTT ⇌ NADP + 2,3-Dihydroxy-isovalerate in the cytosol. 2,3-Dihydroxy-3-Methylbutanoate:Nadp+ Oxidoreductase (Isomerizing) (EC 1.1.1.86), encoded by sug:SAPIG2095.
- 2,3-Dihydroxy-isovalerate → H2O + 3-Methyl-2-oxobutanoate in the cytosol. 2,3-Dihydroxy-3-methylbutanoate hydro-lyase (EC 4.2.1.9), encoded by sud:ST398NM01_2092.
- Pantetheine + ATP ⇌ Phosphopantetheine + ADP + H+ in the cytosol. ATP:pantothenate 4'-phosphotransferase (EC 2.7.1.33, 2.7.1.34), encoded by sud:ST398NM01_2172.
- ATP + Phosphopantetheine → PPi + Dephospho-CoA in the cytosol. Pantetheine-Phosphate Adenylyltransferase (EC 2.7.7.3), encoded by sau:SA0973.
- Dephospho-CoA + ATP → ADP + CoA + H+ in the cytosol. Dephospho-Coa Kinase (EC 2.7.1.24), encoded by sau:SA1511.
- N-Pantothenoylcysteine + ATP ⇌ (R)-4'-Phosphopantothenoyl-L-cysteine + ADP + H+ in the cytosol. ATP:pantothenate 4'-phosphotransferase (EC 2.7.1.33), encoded by sud:ST398NM01_2172.
- (R)-4'-Phosphopantothenoyl-L-cysteine + H+ → CO2 + Phosphopantetheine in the cytosol. N-[(R)-4'-Phosphopantothenoyl]-L-cysteine carboxy-lyase (EC 4.1.1.36), encoded by sug:SAPIG1209.
- H2O [cytosol] + ATP [cytosol] + PAN [extracellular] → ADP [cytosol] + Phosphate [cytosol] + H+ [cytosol] + PAN [cytosol]. ATP:pantothenate 4-phosphotransferase, no gene assigned.
- ATP + PAN ⇌ 4-phosphopantothenate + ADP + H+ in the cytosol. ATP:pantothenate 4'-phosphotransferase (EC 2.7.1.33), encoded by sud:ST398NM01_2172.
- 4-phosphopantothenate + CTP + L-Cysteine → PPi + CMP + 2 H+ + (R)-4'-Phosphopantothenoyl-L-cysteine in the cytosol. (R)-4'-Phosphopantothenate:L-Cysteine Ligase (EC 6.3.2.5), encoded by sug:SAPIG1209.

Genes: sud:ST398NM01_2495, sud:ST398NM01_2648, sau:SA1875, scar:DWB96_00655, sug:SAPIG2093, sau:SA1860, sud:ST398NM01_2268, sud:ST398NM01_2092, sau:SA1511, sug:SAPIG2095, sud:ST398NM01_2172, sug:SAPIG1209, sau:SA0973, sau:SA2392

Subsystem: Pantothenate and CoA biosynthesis